AGORA2 Escherichia coli 99 0814: Beta-alanine metabolism
Organism: Escherichia coli 99 0814
8 reactions and 18 genes.

- 4-Aminobutanal + H2O + NAD+ => 4-Aminobutanoate + 2 H+ + NADH in the cytosol. Aminobutyraldehyde Dehydrogenase (EC 1.2.1.-, 1.2.1.19, 1.2.1.3), encoded by (WP_001301920.1 or WP_000153502.1 or WP_000115947.1 or WP_000048659.1 or WP_001075665.1) or BC51_RS14755 or (BC51_RS05090 or WP_000799956.1) or BC51_RS14865. Rhea 19108; KEGG R02549; MetaNetX MNXR95191.
- 4-Aminobutanal + H2O + NADP+ <=> 4-Aminobutanoate + 2 H+ + NADPH in the cytosol. 4-Aminobutyraldehyde:nad[c]+ oxidoreductase (EC 1.2.1.3), encoded by WP_000115947.1 or WP_000048659.1 or WP_001075665.1 or WP_001301920.1 or WP_000153502.1. MetaNetX MNXR14923.
- L-aspartate + H+ => beta-alanine + CO2 in the cytosol. Aspartate 1-Decarboxylase (EC 4.1.1.11, 4.1.1.15), encoded by 1005434.3.335.peg. Rhea 19500; KEGG R00489; MetaNetX MNXR96077.
- Anserine + H2O <=> 3-Methylhistidine + beta-alanine in the cytosol. beta-Alanyl-N(pai)-methyl-L-histidine hydrolase, encoded by WP_000444585.1.
- beta-Alanopine + H2O + NAD+ <=> beta-alanine + H+ + NADH + Pyruvate in the cytosol. N-(D-1-carboxyethyl)-beta-alanine:NAD+ oxidoreductase(beta-alanine-forming), encoded by WP_000624372.1 or BC51_RS22925.
- H2O + N-Acetyl-beta-alanine <=> Acetate + beta-alanine in the cytosol. N-Acetyl-beta-alanine amidohydrolase, encoded by WP_000271153.1 or WP_001301829.1 or BC51_RS19650.
- beta-Alanyl-CoA <=> H+ + Ammonium + acryloyl-CoA(4-) in the cytosol. beta-Alanyl-CoA cmmonia-lyase, encoded by WP_001230094.1 or BC51_RS19420.
- beta-Aminopropion aldehyde + H2O + NAD+ => beta-alanine + 2 H+ + NADH in the cytosol. Beta-Aminopropion Aldehyde:NAD+ Oxidoreductase, encoded by (WP_000153502.1 or WP_001301920.1 or WP_000048659.1 or WP_001075665.1 or WP_000115947.1) or BC51_RS14865. MetaNetX MNXR95891.